dTDP-L-rhamnose biosynthesis in an organism or community that the file does not name
Subsystem of Rectum.out.p_ctg.gfa.seq.fa.len.linear.fa.bin.1282 (ParkinsonLab/ChickenGIT_modeling), a genome-scale metabolic model of an organism or community that the file does not name. It holds 5 reactions and 1 gene.
The model file names no subsystems; reactions are grouped by the subsystem or pathway that their identifiers have in BiGG, VMH, KEGG or MetaCyc, so a group may be only a fragment of its pathway.

- Glucose-1-phosphate <-> D-glucose-6-phosphate in the cytosol. alpha-D-Glucose 1-phosphate 1,6-phosphomutase (EC 5.4.2.2, 2.7.5.1), encoded by Rectum_out_p_ctg_gfa_seq_fa_len_linear_f_305369_306673.
- Ribose 1-phosphate <-> ribose-5-phosphate in the cytosol. D-Ribose 1,5-phosphomutase (EC 5.4.2.2, 2.7.5.1), encoded by Rectum_out_p_ctg_gfa_seq_fa_len_linear_f_305369_306673.
- alpha-D-Hexose 1-phosphate <-> alpha-D-Hexose 6-phosphate in the cytosol. alpha-D-Hexose 1-phosphate 1,6-phosphomutase (EC 5.4.2.2, 2.7.5.1), encoded by Rectum_out_p_ctg_gfa_seq_fa_len_linear_f_305369_306673.
- Glucose-1-phosphate <-> beta-D-Glucose 6-phosphate in the cytosol. alpha-D-glucose 1,6-phosphomutase (EC 5.4.2.2, 2.7.5.1), encoded by Rectum_out_p_ctg_gfa_seq_fa_len_linear_f_305369_306673.
- Ribose 1-phosphate <-> alpha-D-Ribose 5-phosphate in the cytosol. D-Ribose 1,5-phosphomutase (EC 5.4.2.2, 2.7.5.1), encoded by Rectum_out_p_ctg_gfa_seq_fa_len_linear_f_305369_306673.